Thiamine metabolism - Porphyrobacter sp. HT-58-2
KEGG pathway phz00730
Organism: Porphyrobacter sp. HT-58-2 (Prokaryotes > Bacteria > Alphaproteobacteria > Porphyrobacter)
Genes are placed on KEGG's reference pathway by orthology. The organism may not use every step.
Class: Metabolism > Metabolism of cofactors and vitamins

Thiamine biosynthesis, prokaryotes, AIR (+ DXP/tyrosine) => TMP/TPP (module M00127, partly present)
Step 1: Sulfur-carrier protein => Adenylyl-[sulfur-carrier protein]. Reaction R07459. No gene is listed for this step.
Step 2: Adenylyl-[sulfur-carrier protein] => Thiocarboxy-[sulfur-carrier protein]. Reaction R07461. No gene is listed for this step.
Step 3: New starting compound: L-Tyrosine => Iminoglycine. Reaction R10246. No gene is listed for this step.
Step 4: 1-Deoxy-D-xylulose 5-phosphate + Iminoglycine + Thiocarboxy-[sulfur-carrier protein] => 2-[(2R,5Z)-2-Carboxy-4-methylthiazol-5(2H)-ylidene]ethyl phosphate. 1-Deoxy-D-xylulose 5-phosphate + Iminoglycine + Thiocarboxy-[sulfur-carrier protein] <=> 2-[(2R,5Z)-2-Carboxy-4-methylthiazol-5(2H)-ylidene]ethyl phosphate + Sulfur-carrier protein + 2 H2O (R10247, EC 2.8.1.10). Catalysed by thiazole synthase: thiS (CHX26_02565).
Step 5: 2-[(2R,5Z)-2-Carboxy-4-methylthiazol-5(2H)-ylidene]ethyl phosphate => 2-(2-Carboxy-4-methylthiazol-5-yl)ethyl phosphate. Reaction R09977. No gene is listed for this step.
Step 6: New starting compound: Aminoimidazole ribotide => 4-Amino-2-methyl-5-(phosphooxymethyl)pyrimidine. Aminoimidazole ribotide + S-Adenosyl-L-methionine <=> 4-Amino-2-methyl-5-(phosphooxymethyl)pyrimidine + 5'-Deoxyadenosine + L-Methionine + Formate + CO (R03472, EC 4.1.99.17). Catalysed by phosphomethylpyrimidine synthase: CHX26_05615.
Step 7: 4-Amino-2-methyl-5-(phosphooxymethyl)pyrimidine => 4-Amino-5-hydroxymethyl-2-methylpyrimidine diphosphate. ATP + 4-Amino-2-methyl-5-(phosphooxymethyl)pyrimidine <=> ADP + 4-Amino-5-hydroxymethyl-2-methylpyrimidine diphosphate (R04509, EC 2.7.4.7). Catalysed by hydroxymethylpyrimidine/phosphomethylpyrimidine kinase: thiD (CHX26_04820).
Step 8: 4-Amino-5-hydroxymethyl-2-methylpyrimidine diphosphate + 2-(2-Carboxy-4-methylthiazol-5-yl)ethyl phosphate => Thiamin monophosphate. 4-Amino-5-hydroxymethyl-2-methylpyrimidine diphosphate + 2-(2-Carboxy-4-methylthiazol-5-yl)ethyl phosphate <=> Thiamin monophosphate + Diphosphate + CO2 (R10712, EC 2.5.1.3). Catalysed by thiamine-phosphate pyrophosphorylase: CHX26_03370, thiE (CHX26_10240).
Step 9: Thiamin monophosphate => Thiamin diphosphate. ATP + Thiamin monophosphate <=> ADP + Thiamin diphosphate (R00617, EC 2.7.4.16). Catalysed by thiamine-monophosphate kinase: thiL (CHX26_07720).

Thiamine salvage pathway, HMP/HET => TMP (module M00899, partly present)
Step 1: 5-(2-Hydroxyethyl)-4-methylthiazole => 4-Methyl-5-(2-phosphooxyethyl)thiazole. Reaction R04448. No gene is listed for this step.
Step 2: New starting compound: 4-Amino-5-hydroxymethyl-2-methylpyrimidine => 4-Amino-2-methyl-5-(phosphooxymethyl)pyrimidine. ATP + 4-Amino-5-hydroxymethyl-2-methylpyrimidine <=> ADP + 4-Amino-2-methyl-5-(phosphooxymethyl)pyrimidine (R03471, EC 2.7.1.49). Catalysed by hydroxymethylpyrimidine/phosphomethylpyrimidine kinase: thiD.
Step 3: 4-Amino-2-methyl-5-(phosphooxymethyl)pyrimidine => 4-Amino-5-hydroxymethyl-2-methylpyrimidine diphosphate. Reaction R04509 (thiD), as in step 7 of module M00127.
Step 4: 4-Amino-5-hydroxymethyl-2-methylpyrimidine diphosphate + 4-Methyl-5-(2-phosphooxyethyl)thiazole => Thiamin monophosphate. 4-Amino-5-hydroxymethyl-2-methylpyrimidine diphosphate + 4-Methyl-5-(2-phosphooxyethyl)thiazole <=> Diphosphate + Thiamin monophosphate (R03223, EC 2.5.1.3). Catalysed by thiamine-phosphate pyrophosphorylase: CHX26_03370, thiE.

Further reactions
- Thiamin monophosphate => Thiamine. Thiamin monophosphate + H2O <=> Thiamine + Orthophosphate (R02135, EC 3.1.3.1). Catalysed by alkaline phosphatase: CHX26_03285.
- Thiamin diphosphate => Thiamin triphosphate. Thiamin diphosphate + ADP <=> Thiamin triphosphate + AMP (R11319, EC 2.7.4.3). Catalysed by adenylate kinase: CHX26_12565.
- D-Glyceraldehyde 3-phosphate + Pyruvate => 1-Deoxy-D-xylulose 5-phosphate. Pyruvate + D-Glyceraldehyde 3-phosphate <=> 1-Deoxy-D-xylulose 5-phosphate + CO2 (R05636, EC 2.2.1.7). Catalysed by 1-deoxy-D-xylulose-5-phosphate synthase: CHX26_02780.
- [Enzyme]-cysteine + L-Cysteine => [Enzyme]-S-sulfanylcysteine. [Enzyme]-cysteine + L-Cysteine <=> [Enzyme]-S-sulfanylcysteine + L-Alanine (R07460, EC 2.8.1.7). Catalysed by cysteine desulfurase: CHX26_07430, CHX26_07435.
